SRR9222331.asm1 (Gibbons-Lab/2021_microbiome_course_data): Butanoate metabolism
Organism: an organism or community that the file does not name
11 reactions and 10 genes.
The model file names no subsystems; reactions are grouped by the subsystem or pathway that their identifiers have in BiGG, VMH, KEGG or MetaCyc, so a group may be only a fragment of its pathway.

1. AAAN
   Acetaldehyde + Acetyl-CoA + H+ + NADH <=> S-acetoin + CoA + NAD+  (cytosol)

2. Alcohol dehydrogenase (butanol) NADP depnedent, EC 1.1.1.-, 1.1.1.1, 1.1.1.188, 1.1.1.2, 1.1.1.21
   Butanol + NADP+ => Butanal + H+ + NADPH  (cytosol)
   Genes: k79_43_74

3. Butanol synthase, EC 1.1.1.-
   Butanal + H+ + NADH <=> 1-Butanol + NAD+  (cytosol)
   Genes: k79_106_73 or k79_110_32 or k79_43_74 or k79_54_16 or k79_74_68 or k79_96_57

4. Butanol synthase (NADPH), EC 1.1.1.-, 1.1.1.1, 1.1.1.188, 1.1.1.2, 1.1.1.21
   Butanal + H+ + NADPH => 1-Butanol + NADP+  (cytosol)
   Genes: k79_110_32 or k79_121_54

5. BNOCA
   Butanoyl-CoA + H+ + NADPH => Butanal + CoA + NADP+  (cytosol)
   Genes: k79_110_32

6. Butyryl-coA reductase (NADH), EC 1.2.1.10, 1.2.1.57, 1.2.1.87
   Butanoyl-CoA + H+ + NADH => Butanal + CoA + NAD+  (cytosol)
   Genes: k79_110_32

7. HCO3 equilibration reaction, EC 4.2.1.1
   CO2 + H2O <=> H+ + Bicarbonate  (cytosol)
   Genes: k79_129_33 (can also be spontaneous)

8. Phosphate butyryltransferase, EC 2.3.1.19
   Butanoyl-CoA + Phosphate <=> Butanoyl phosphate + CoA  (cytosol)
   Genes: k79_129_59

9. ACTD_1
   Diacetyl + NADH + H+ => R Acetoin + NAD+  (cytosol)
   Genes: k79_27_82

10. Acetoin dehydrogenase
   R Acetoin + NADP+ => Diacetyl + H+ + NADPH  (cytosol)

11. SAOR
   Diacetyl + NADH + H+ => S-acetoin + NAD+  (cytosol)
   Genes: k79_27_82

Genes: k79_27_82, k79_43_74, k79_110_32, k79_106_73, k79_54_16, k79_74_68, k79_96_57, k79_121_54, k79_129_33, k79_129_59